One subsystem of 657316.3 (emmamglass/PATHGENN), a genome-scale metabolic model of Megamonas hypermegale ART12/1: 26 reactions and 29 genes.
The model file names no subsystems; reactions are grouped by the subsystem or pathway that their identifiers have in BiGG, VMH, KEGG or MetaCyc, so a group may be only a fragment of its pathway.
Gene identifiers with a prefix, such as loki:Lokiarch_40350, appear to be sequence matches in KEGG and can belong to other species.

reaction | equation | compartment | EC | gene rule | PMID
Creatinine iminohydrolase | Creatinine + H2O + H+ ⇌ N-Methylhydantoin + NH3 | cytosol | 3.5.4.1, 3.5.4.21 | loki:Lokiarch_40350 | -
Atp:L-Arginine Nomega-Phosphotransferase | L-Arginine + ATP ⇌ Phosphoarginine + ADP + H+ | cytosol | 2.7.3.3 | nsa:Nitsa_0767 | -
HPROa | trans-4-Hydroxy-L-proline + NAD ⇌ 3-Hydroxy-L-1-pyrroline-5-carboxylate + NADH + 2 H+ | cytosol | 1.5.1.2 | tphg:FUT81_06700 or mhg:MHY_10420 or fpla:A4U99_07255 | -
L-hydroxyproline dehydrogenase (NADP) | NADP + trans-4-Hydroxy-L-proline ⇌ NADPH + 2 H+ + 3-Hydroxy-L-1-pyrroline-5-carboxylate | cytosol | 1.5.1.2 | tphg:FUT81_06700 or mhg:MHY_10420 or fpla:A4U99_07255 | -
Urea-1-carboxylate amidohydrolase | Allophanate + H2O + 3 H+ → 2 CO2 + 2 NH3 | cytosol | 3.5.1.54 | ndp:E2C04_14660 | -
D-Aspartate:2-oxoglutarate aminotransferase | D-Aspartate + 4-Hydroxy-2-oxoglutarate ⇌ 4-Hydroxy-L-glutamate + Oxaloacetate | cytosol | 2.6.1.21 | mhg:MHY_26270 | -
ARGDC | L-Arginine + H+ ⇌ CO2 + Agmatine | cytosol | 4.1.1.19 | mhg:MHY_18990 or mhg:MHY_16160 | -
Agmatinase | Agmatine + H2O → Urea + Putrescine | cytosol | 3.5.3.11 | mhg:MHY_16140 | -
Acetyl-Coa:Putrescine N-Acetyltransferase | Acetyl-CoA + Putrescine → N-Acetylputrescine + CoA + H+ | cytosol | 2.3.1.57 | mhg:MHY_28720 | -
2-N-acetyl-L-ornithine:2-oxoglutarate 5-aminotransferase | 2-Oxoglutarate + N-Acetylornithine ⇌ L-Glutamate + 2-Acetamido-5-oxopentanoate | cytosol | 2.6.1.11 | mhg:MHY_20740 | -
Amino-Acid N-Acetyltransferase | Acetyl-CoA + L-Glutamate → N-Acetyl-L-glutamate + CoA + H+ | cytosol | 2.3.1.1 | ade:Adeh_1022 or mhg:MHY_20710 or mhg:MHY_11960 or mfun:GXM21_05385 | -
2-N-acetyl-L-ornithine:L-glutamate N-acetyltransferase | N-Acetylornithine + L-Glutamate ⇌ Ornithine + N-Acetyl-L-glutamate | cytosol | 2.3.1.35 | mhg:MHY_20710 | -
Carbamoyl-phosphate:L-ornithine carbamoyltransferase | Ornithine + Carbamoylphosphate → Citrulline + Phosphate + H+ | cytosol | 2.1.3.3 | mhg:MHY_20750 | -
L-Ornithine Ammonia-Lyase (Cyclizing; L-Proline-Forming) | Ornithine → L-Proline + NH3 | cytosol | 4.3.1.12 | car:cauri_1343 | -
1-pyrroline-5-carboxylate reductase | L-Proline + NADP ⇌ 1-Pyrroline-5-carboxylate + NADPH + 2 H+ | cytosol | 1.5.1.2 | tphg:FUT81_06700 or mhg:MHY_10420 or fpla:A4U99_07255 | -
1-pyrroline-5-carboxylate reductase | NAD + L-Proline ⇌ NADH + 2 H+ + 1-Pyrroline-5-carboxylate | cytosol | 1.5.1.2 | tphg:FUT81_06700 or mhg:MHY_10420 or fpla:A4U99_07255 | -
Ornithine Decarboxylase | Ornithine + H+ → CO2 + Putrescine | cytosol | 4.1.1.17 | nsh:GXM_10276 or mhg:MHY_19010 | -
ACETYLGLUTKIN-RXN | ATP + N-Acetyl-L-glutamate ⇌ ADP + n-acetylglutamyl-phosphate | cytosol | 2.7.2.8 | mfun:GXM21_01855 | -
N-Acetyl-G-Glutamyl-Phosphate Reductase, Irreversible, Mitochondrial | n-acetylglutamyl-phosphate + NADPH + H+ ⇌ 2-Acetamido-5-oxopentanoate + NADP + Phosphate | cytosol | 1.2.1.38 | mfun:GXM21_01865 | -
ATP-L-glutamate 5-phosphotransferase | ATP + L-Glutamate ⇌ ADP + L-Glutamyl 5-phosphate | cytosol | 2.7.2.11 | mhg:MHY_23230 | -
Glutamate-5-Semialdehyde Dehydrogenase, Glyoxysome | L-Glutamyl 5-phosphate + NADPH + H+ → L-Glutamate5-semialdehyde + NADP + Phosphate | cytosol | 1.2.1.41 | mhg:MHY_23250 or mfun:GXM21_09280 | -
L-erythro-4-Hydroxyglutamate:2-oxoglutarate aminotransferase | (2S,4R)-2-amino-4-hydroxypentanedioate + 2-Oxoglutarate ⇌ (2R)-2-hydroxy-4-oxopentanedioate + L-Glutamate | cytosol | 2.6.1.1, 2.6.1.23 | mfun:GXM21_09470 | -
Creatinine amidohydrolase | Creatinine + H2O ⇌ Creatine | cytosol | 3.5.2.10 | mhg:MHY_10890 | -
carboxyspermidine carboxy-lyase (spermidine-forming) | (2S)-2-amino-5-[(3-aminopropyl)amino]pentanoate + H+ → CO2 + Spermidine | cytosol | 4.1.1.-, 4.1.1.96 | mfun:GXM21_03725 | -
carboxynorspermidine carboxy-lyase (norspermidine-forming) | (2S)-2-amino-4-[(3-aminopropyl)amino]butanoate + H+ → Bis(3-aminopropyl)amine + CO2 | cytosol | 4.1.1.-, 4.1.1.96 | mfun:GXM21_03725 | -
4-Guanidinobutanamide amidohydrolase | 4-Guanidinobutanamide + H2O → 4-Guanidinobutanoate + NH3 | cytosol | 3.5.1.4 | lagg:B0E33_10030 | -

Subsystem: Arginine and proline metabolism